Biosynthesis of secondary metabolites - Legionella lytica (part 1 of 2)
KEGG pathway lly01110
Organism: Legionella lytica (Prokaryotes > Bacteria > other Gammaproteobacteria > Legionella)
Derived from the reference map by orthology, which does not show that the pathway is active here.
Class: Pathway map

## Histidine biosynthesis, PRPP => histidine (module M00026, complete in this genome)
Step 1: 5-Phospho-alpha-D-ribose 1-diphosphate <=> 1-(5-Phospho-D-ribosyl)-ATP. 1-(5-Phospho-D-ribosyl)-ATP + Diphosphate <=> ATP + 5-Phospho-alpha-D-ribose 1-diphosphate (R01071, EC 2.4.2.17). Catalysed by ATP phosphoribosyltransferase: J2N86_10010.
Step 2: 1-(5-Phospho-D-ribosyl)-ATP <=> Phosphoribosyl-AMP. 1-(5-Phospho-D-ribosyl)-ATP + H2O <=> Phosphoribosyl-AMP + Diphosphate (R04035, EC 3.6.1.31). Catalysed by phosphoribosyl-AMP cyclohydrolase / phosphoribosyl-ATP pyrophosphohydrolase: J2N86_10045.
Step 3: Phosphoribosyl-AMP <=> 5-(5-Phospho-D-ribosylaminoformimino)-1-(5-phosphoribosyl)-imidazole-4-carboxamide. Phosphoribosyl-AMP + H2O <=> 5-(5-Phospho-D-ribosylaminoformimino)-1-(5-phosphoribosyl)-imidazole-4-carboxamide (R04037, EC 3.5.4.19). Catalysed by phosphoribosyl-AMP cyclohydrolase / phosphoribosyl-ATP pyrophosphohydrolase: J2N86_10045.
Step 4: 5-(5-Phospho-D-ribosylaminoformimino)-1-(5-phosphoribosyl)-imidazole-4-carboxamide <=> N-(5'-Phospho-D-1'-ribulosylformimino)-5-amino-1-(5''-phospho-D-ribosyl)-4-imidazolecarboxamide (R04640, EC 5.3.1.16). Catalysed by phosphoribosylformimino-5-aminoimidazole carboxamide ribotide isomerase: J2N86_10035.
Step 5: N-(5'-Phospho-D-1'-ribulosylformimino)-5-amino-1-(5''-phospho-D-ribosyl)-4-imidazolecarboxamide <=> D-erythro-1-(Imidazol-4-yl)glycerol 3-phosphate. N-(5'-Phospho-D-1'-ribulosylformimino)-5-amino-1-(5''-phospho-D-ribosyl)-4-imidazolecarboxamide + L-Glutamine <=> D-erythro-1-(Imidazol-4-yl)glycerol 3-phosphate + 1-(5'-Phosphoribosyl)-5-amino-4-imidazolecarboxamide + L-Glutamate (R04558, EC 4.3.2.10). Catalysed by imidazole glycerol-phosphate synthase subunit HisF: hisF (J2N86_10040); imidazole glycerol-phosphate synthase subunit HisH: hisH (J2N86_10030).
Step 6: D-erythro-1-(Imidazol-4-yl)glycerol 3-phosphate <=> 3-(Imidazol-4-yl)-2-oxopropyl phosphate. D-erythro-1-(Imidazol-4-yl)glycerol 3-phosphate <=> 3-(Imidazol-4-yl)-2-oxopropyl phosphate + H2O (R03457, EC 4.2.1.19). Catalysed by imidazoleglycerol-phosphate dehydratase / histidinol-phosphatase: hisB (J2N86_10025).
Step 7: 3-(Imidazol-4-yl)-2-oxopropyl phosphate <=> L-Histidinol phosphate. L-Histidinol phosphate + 2-Oxoglutarate <=> 3-(Imidazol-4-yl)-2-oxopropyl phosphate + L-Glutamate (R03243, EC 2.6.1.9). Catalysed by histidinol-phosphate aminotransferase: hisC (J2N86_10020), J2N86_10660.
Step 8: L-Histidinol phosphate <=> L-Histidinol. L-Histidinol phosphate + H2O <=> L-Histidinol + Orthophosphate (R03013, EC 3.1.3.15). Catalysed by imidazoleglycerol-phosphate dehydratase / histidinol-phosphatase: hisB.
Step 9: L-Histidinol <=> L-Histidinal. L-Histidinol + NAD+ <=> L-Histidinal + NADH + H+ (R03012, EC 1.1.1.23). Catalysed by histidinol dehydrogenase: hisD (J2N86_10015).
Step 10: L-Histidinal <=> L-Histidine. L-Histidinal + H2O + NAD+ <=> L-Histidine + NADH + H+ (R01163, EC 1.1.1.23). Catalysed by histidinol dehydrogenase: hisD.

## Heme biosynthesis, plants and bacteria, glutamate => heme (module M00121, complete in this genome)
Step 1: L-Glutamate <=> L-Glutamyl-tRNA(Glu). tRNA(Glu) + L-Glutamate + ATP <=> L-Glutamyl-tRNA(Glu) + Diphosphate + AMP (R05578, EC 6.1.1.17). Catalysed by glutamyl-tRNA synthetase: gltX (J2N86_10530).
Step 2: L-Glutamyl-tRNA(Glu) <=> (S)-4-Amino-5-oxopentanoate. L-Glutamyl-tRNA(Glu) + NADPH + H+ <=> (S)-4-Amino-5-oxopentanoate + tRNA(Glu) + NADP+ (R04109, EC 1.2.1.70). Catalysed by glutamyl-tRNA reductase: J2N86_04390.
Step 3: (S)-4-Amino-5-oxopentanoate <=> 5-Aminolevulinate. 5-Aminolevulinate <=> (S)-4-Amino-5-oxopentanoate (R02272, EC 5.4.3.8). Catalysed by glutamate-1-semialdehyde 2,1-aminomutase: hemL (J2N86_07975).
Step 4: 5-Aminolevulinate <=> Porphobilinogen. 2 5-Aminolevulinate <=> Porphobilinogen + 2 H2O (R00036, EC 4.2.1.24). Catalysed by porphobilinogen synthase: hemB (J2N86_06810).
Step 5: Porphobilinogen <=> Hydroxymethylbilane. 4 Porphobilinogen + H2O <=> Hydroxymethylbilane + 4 Ammonia (R00084, EC 2.5.1.61). Catalysed by hydroxymethylbilane synthase: hemC (J2N86_02820).
Step 6: Hydroxymethylbilane <=> Uroporphyrinogen III. Hydroxymethylbilane <=> Uroporphyrinogen III + H2O (R03165, EC 4.2.1.75). Catalysed by uroporphyrinogen-III synthase: J2N86_02815.
Step 7: Uroporphyrinogen III <=> Coproporphyrinogen III. Uroporphyrinogen III <=> Coproporphyrinogen III + 4 CO2 (R03197, EC 4.1.1.37). Catalysed by uroporphyrinogen decarboxylase: J2N86_11820.
Step 8: Coproporphyrinogen III <=> Protoporphyrinogen IX. Coproporphyrinogen III + Oxygen <=> Protoporphyrinogen IX + 2 CO2 + 2 H2O (R03220, EC 1.3.3.3). Catalysed by coproporphyrinogen III oxidase: hemF (J2N86_09980). Alternatively: Coproporphyrinogen III + 2 S-Adenosyl-L-methionine <=> Protoporphyrinogen IX + 2 CO2 + 2 L-Methionine + 2 5'-Deoxyadenosine (R06895, EC 1.3.98.3). Catalysed by oxygen-independent coproporphyrinogen III oxidase: hemN (J2N86_15350).
Step 9: Protoporphyrinogen IX => Protoporphyrin. Protoporphyrinogen IX + 3 Acceptor <=> Protoporphyrin + 3 Reduced acceptor (R12605, EC 1.3.99.-). Catalysed by protoporphyrinogen IX oxidase: hemJ (J2N86_07965).
Step 10: Protoporphyrin <=> Heme. Protoporphyrin + Fe2+ <=> Heme + 2 H+ (R00310, EC 4.98.1.1). Catalysed by protoporphyrin/coproporphyrin ferrochelatase: hemH (J2N86_01985), hemH (J2N86_06055).

## Shikimate pathway, phosphoenolpyruvate + erythrose-4P => chorismate (module M00022, complete in this genome)
Step 1: Phosphoenolpyruvate + D-Erythrose 4-phosphate <=> 2-Dehydro-3-deoxy-D-arabino-heptonate 7-phosphate. Phosphoenolpyruvate + D-Erythrose 4-phosphate + H2O <=> 2-Dehydro-3-deoxy-D-arabino-heptonate 7-phosphate + Orthophosphate (R01826, EC 2.5.1.54). Catalysed by 3-deoxy-7-phosphoheptulonate synthase: J2N86_11815.
Step 2: 2-Dehydro-3-deoxy-D-arabino-heptonate 7-phosphate <=> 3-Dehydroquinate. 2-Dehydro-3-deoxy-D-arabino-heptonate 7-phosphate <=> 3-Dehydroquinate + Orthophosphate (R03083, EC 4.2.3.4). Catalysed by 3-dehydroquinate synthase: J2N86_11480.
Step 3: 3-Dehydroquinate <=> 3-Dehydroshikimate. 3-Dehydroquinate <=> 3-Dehydroshikimate + H2O (R03084, EC 4.2.1.10). Catalysed by 3-dehydroquinate dehydratase II: aroQ (J2N86_02390).
Step 4: 3-Dehydroshikimate <=> Shikimate. Shikimate + NADP+ <=> 3-Dehydroshikimate + NADPH + H+ (R02413, EC 1.1.1.25). Catalysed by shikimate dehydrogenase: aroE (J2N86_12605).
Step 5: Shikimate <=> Shikimate 3-phosphate. ATP + Shikimate <=> ADP + Shikimate 3-phosphate (R02412, EC 2.7.1.71). Catalysed by shikimate kinase: aroK (J2N86_11485).
Step 6: Shikimate 3-phosphate <=> 5-O-(1-Carboxyvinyl)-3-phosphoshikimate. Phosphoenolpyruvate + Shikimate 3-phosphate <=> Orthophosphate + 5-O-(1-Carboxyvinyl)-3-phosphoshikimate (R03460, EC 2.5.1.19). Catalysed by 3-phosphoshikimate 1-carboxyvinyltransferase: aroA (J2N86_09225).
Step 7: 5-O-(1-Carboxyvinyl)-3-phosphoshikimate <=> Chorismate. 5-O-(1-Carboxyvinyl)-3-phosphoshikimate <=> Chorismate + Orthophosphate (R01714, EC 4.2.3.5). Catalysed by chorismate synthase: aroC (J2N86_04505).

## Tryptophan biosynthesis, chorismate => tryptophan (module M00023, complete in this genome)
Step 1: Chorismate <=> Anthranilate. Chorismate + Ammonia <=> Anthranilate + Pyruvate + H2O (R00985, EC 4.1.3.27). Catalysed by anthranilate synthase component II: J2N86_11015; anthranilate synthase: J2N86_07550. Alternatively: Chorismate + L-Glutamine <=> Anthranilate + Pyruvate + L-Glutamate (R00986, EC 4.1.3.27). Catalysed by anthranilate synthase component II: J2N86_11015; anthranilate synthase: J2N86_07550.
Step 2: Anthranilate <=> N-(5-Phospho-D-ribosyl)anthranilate. N-(5-Phospho-D-ribosyl)anthranilate + Diphosphate <=> Anthranilate + 5-Phospho-alpha-D-ribose 1-diphosphate (R01073, EC 2.4.2.18). Catalysed by anthranilate phosphoribosyltransferase: trpD (J2N86_11020).
Step 3: N-(5-Phospho-D-ribosyl)anthranilate <=> 1-(2-Carboxyphenylamino)-1-deoxy-D-ribulose 5-phosphate (R03509, EC 5.3.1.24). Catalysed by phosphoribosylanthranilate isomerase: J2N86_07130.
Step 4: 1-(2-Carboxyphenylamino)-1-deoxy-D-ribulose 5-phosphate <=> Indoleglycerol phosphate. 1-(2-Carboxyphenylamino)-1-deoxy-D-ribulose 5-phosphate <=> Indoleglycerol phosphate + CO2 + H2O (R03508, EC 4.1.1.48). Catalysed by indole-3-glycerol phosphate synthase: trpC (J2N86_11025).
Step 5: Indoleglycerol phosphate <=> L-Tryptophan. L-Serine + Indoleglycerol phosphate <=> L-Tryptophan + D-Glyceraldehyde 3-phosphate + H2O (R02722, EC 4.2.1.20). Catalysed by tryptophan synthase alpha chain: trpA (J2N86_07140); tryptophan synthase beta chain: trpB (J2N86_07135).

## C10-C20 isoprenoid biosynthesis, bacteria (module M00364, complete in this genome)
Step 1: Dimethylallyl diphosphate + Isopentenyl diphosphate <=> Geranyl diphosphate. Dimethylallyl diphosphate + Isopentenyl diphosphate <=> Diphosphate + Geranyl diphosphate (R01658, EC 2.5.1.1). Catalysed by farnesyl diphosphate synthase: J2N86_04435.
Step 2: Geranyl diphosphate + Isopentenyl diphosphate <=> trans,trans-Farnesyl diphosphate. Geranyl diphosphate + Isopentenyl diphosphate <=> Diphosphate + trans,trans-Farnesyl diphosphate (R02003, EC 2.5.1.10). Catalysed by farnesyl diphosphate synthase: J2N86_04435.
Step 3: trans,trans-Farnesyl diphosphate + Isopentenyl diphosphate <=> Geranylgeranyl diphosphate. Reaction R02061. No gene is listed for this step.

## Riboflavin biosynthesis, plants and bacteria, GTP => riboflavin/FMN/FAD (module M00125, partly present)
Step 1: GTP <=> 2,5-Diamino-6-(5-phospho-D-ribosylamino)pyrimidin-4(3H)-one. GTP + 4 H2O <=> Formate + 2,5-Diamino-6-(5-phospho-D-ribosylamino)pyrimidin-4(3H)-one + 2 Orthophosphate (R00425, EC 3.5.4.25). Catalysed by 3,4-dihydroxy 2-butanone 4-phosphate synthase / GTP cyclohydrolase II: ribB (J2N86_06540).
Step 2: 2,5-Diamino-6-(5-phospho-D-ribosylamino)pyrimidin-4(3H)-one <=> 5-Amino-6-(5'-phosphoribosylamino)uracil. 2,5-Diamino-6-(5-phospho-D-ribosylamino)pyrimidin-4(3H)-one + H2O <=> 5-Amino-6-(5'-phosphoribosylamino)uracil + Ammonia (R03459, EC 3.5.4.26). Catalysed by diaminohydroxyphosphoribosylaminopyrimidine deaminase / 5-amino-6-(5-phosphoribosylamino)uracil reductase: ribD (J2N86_06535).
Step 3: 5-Amino-6-(5'-phosphoribosylamino)uracil <=> 5-Amino-6-(5'-phospho-D-ribitylamino)uracil. 5-Amino-6-(5'-phospho-D-ribitylamino)uracil + NADP+ <=> 5-Amino-6-(5'-phosphoribosylamino)uracil + NADPH + H+ (R03458, EC 1.1.1.193). Catalysed by diaminohydroxyphosphoribosylaminopyrimidine deaminase / 5-amino-6-(5-phosphoribosylamino)uracil reductase: ribD.
Step 4: 5-Amino-6-(5'-phospho-D-ribitylamino)uracil <=> 5-Amino-6-(1-D-ribitylamino)uracil. Reaction R07280. No gene is listed for this step.
Step 5: New starting compound: D-Ribulose 5-phosphate <=> L-3,4-Dihydroxybutan-2-one 4-phosphate. D-Ribulose 5-phosphate <=> L-3,4-Dihydroxybutan-2-one 4-phosphate + Formate (R07281, EC 4.1.99.12). Catalysed by 3,4-dihydroxy 2-butanone 4-phosphate synthase / GTP cyclohydrolase II: ribB.
Step 6: 5-Amino-6-(1-D-ribitylamino)uracil + L-3,4-Dihydroxybutan-2-one 4-phosphate <=> 6,7-Dimethyl-8-(D-ribityl)lumazine. 5-Amino-6-(1-D-ribitylamino)uracil + L-3,4-Dihydroxybutan-2-one 4-phosphate <=> 6,7-Dimethyl-8-(D-ribityl)lumazine + 2 H2O + Orthophosphate (R04457, EC 2.5.1.78). Catalysed by 6,7-dimethyl-8-ribityllumazine synthase: J2N86_12805.
Step 7: 6,7-Dimethyl-8-(D-ribityl)lumazine <=> Riboflavin. 2 6,7-Dimethyl-8-(D-ribityl)lumazine <=> Riboflavin + 5-Amino-6-(1-D-ribitylamino)uracil (R00066, EC 2.5.1.9). Catalysed by riboflavin synthase: ribE (J2N86_08800).
Step 8: Riboflavin <=> FMN. ATP + Riboflavin <=> ADP + FMN (R00549, EC 2.7.1.26). Catalysed by riboflavin kinase / FMN adenylyltransferase: ribF (J2N86_10840).
Step 9: FMN <=> FAD. ATP + FMN <=> Diphosphate + FAD (R00161, EC 2.7.7.2). Catalysed by riboflavin kinase / FMN adenylyltransferase: ribF.

## Ubiquinone biosynthesis, prokaryotes, chorismate (+ polyprenyl-PP) => ubiquinol (module M00117, partly present)
Step 1: Chorismate <=> 4-Hydroxybenzoate. Reaction R01302. No gene is listed for this step.
Step 2: 4-Hydroxybenzoate + all-trans-Polyprenyl diphosphate <=> 4-Hydroxy-3-polyprenylbenzoate. all-trans-Polyprenyl diphosphate + 4-Hydroxybenzoate <=> 4-Hydroxy-3-polyprenylbenzoate + Diphosphate (R05000, EC 2.5.1.39). Catalysed by 4-hydroxybenzoate polyprenyltransferase: ubiA (J2N86_09165).
Step 3: 4-Hydroxy-3-polyprenylbenzoate <=> 2-Polyprenylphenol. 2-Polyprenylphenol + CO2 <=> 4-Hydroxy-3-polyprenylbenzoate (R04985, EC 4.1.1.98). Catalysed by 4-hydroxy-3-polyprenylbenzoate decarboxylase: ubiD (J2N86_00425); flavin prenyltransferase: J2N86_08805.
Step 4: 2-Polyprenylphenol <=> 2-Polyprenyl-6-hydroxyphenol. 2-Polyprenylphenol + NADPH + H+ + Oxygen <=> 2-Polyprenyl-6-hydroxyphenol + NADP+ + H2O (R08768, EC 1.14.13.240). Catalysed by 2-polyprenylphenol 6-hydroxylase: J2N86_13085.
Step 5: 2-Polyprenyl-6-hydroxyphenol <=> 2-Polyprenyl-6-methoxyphenol. 2-Polyprenyl-6-hydroxyphenol + S-Adenosyl-L-methionine <=> 2-Polyprenyl-6-methoxyphenol + S-Adenosyl-L-homocysteine (R08769, EC 2.1.1.222). Catalysed by 2-polyprenyl-6-hydroxyphenyl methylase / 3-demethylubiquinone-9 3-methyltransferase: ubiG (J2N86_08310).
Step 6: 2-Polyprenyl-6-methoxyphenol <=> 2-Methoxy-6-all-trans-polyprenyl-1,4-benzoquinol. 2-Polyprenyl-6-methoxyphenol + Oxygen <=> 2-Methoxy-6-all-trans-polyprenyl-1,4-benzoquinol + H2O (R12658, EC 1.14.13.-). Catalysed by 2-octaprenyl-6-methoxyphenol hydroxylase: ubiH (J2N86_13090).
Step 7: 2-Methoxy-6-all-trans-polyprenyl-1,4-benzoquinol <=> 5-Methoxy-2-methyl-3-(all-trans-polyprenyl)benzene-1,4-diol. S-Adenosyl-L-methionine + 2-Methoxy-6-all-trans-polyprenyl-1,4-benzoquinol <=> S-Adenosyl-L-homocysteine + 5-Methoxy-2-methyl-3-(all-trans-polyprenyl)benzene-1,4-diol (R09737, EC 2.1.1.201). Catalysed by demethylmenaquinone methyltransferase / 2-methoxy-6-polyprenyl-1,4-benzoquinol methylase: ubiE (J2N86_00565).
Step 8: 5-Methoxy-2-methyl-3-(all-trans-polyprenyl)benzene-1,4-diol <=> 3-Demethylubiquinol. 5-Methoxy-2-methyl-3-(all-trans-polyprenyl)benzene-1,4-diol + Reduced acceptor + Oxygen <=> 3-Demethylubiquinol + Acceptor + H2O (R12067, EC 1.14.99.60). Catalysed by 3-demethoxyubiquinol 3-hydroxylase: coq7 (J2N86_00240).
Step 9: 3-Demethylubiquinol <=> Ubiquinol. S-Adenosyl-L-methionine + 3-Demethylubiquinol <=> S-Adenosyl-L-homocysteine + Ubiquinol (R12657, EC 2.1.1.64). Catalysed by 2-polyprenyl-6-hydroxyphenyl methylase / 3-demethylubiquinone-9 3-methyltransferase: ubiG.

## Lysine biosynthesis, DAP aminotransferase pathway, aspartate => lysine (module M00527, partly present)
Step 1: L-Aspartate <=> 4-Phospho-L-aspartate. ATP + L-Aspartate <=> ADP + 4-Phospho-L-aspartate (R00480, EC 2.7.2.4). Catalysed by bifunctional diaminopimelate decarboxylase / aspartate kinase: J2N86_06795.
Step 2: 4-Phospho-L-aspartate <=> L-Aspartate 4-semialdehyde. L-Aspartate 4-semialdehyde + Orthophosphate + NADP+ <=> 4-Phospho-L-aspartate + NADPH + H+ (R02291, EC 1.2.1.11). Catalysed by aspartate-semialdehyde dehydrogenase: J2N86_04510.
Step 3: L-Aspartate 4-semialdehyde <=> (2S,4S)-4-Hydroxy-2,3,4,5-tetrahydrodipicolinate. L-Aspartate 4-semialdehyde + Pyruvate <=> (2S,4S)-4-Hydroxy-2,3,4,5-tetrahydrodipicolinate + H2O (R10147, EC 4.3.3.7). Catalysed by 4-hydroxy-tetrahydrodipicolinate synthase: J2N86_04810.
Step 4: (2S,4S)-4-Hydroxy-2,3,4,5-tetrahydrodipicolinate <=> 2,3,4,5-Tetrahydrodipicolinate. 2,3,4,5-Tetrahydrodipicolinate + NAD+ + H2O <=> (2S,4S)-4-Hydroxy-2,3,4,5-tetrahydrodipicolinate + NADH + H+ (R04198, EC 1.17.1.8). Catalysed by 4-hydroxy-tetrahydrodipicolinate reductase: J2N86_12820. Alternatively: 2,3,4,5-Tetrahydrodipicolinate + NADP+ + H2O <=> (2S,4S)-4-Hydroxy-2,3,4,5-tetrahydrodipicolinate + NADPH + H+ (R04199, EC 1.17.1.8). Catalysed by 4-hydroxy-tetrahydrodipicolinate reductase: J2N86_12820.
Step 5: 2,3,4,5-Tetrahydrodipicolinate <=> LL-2,6-Diaminoheptanedioate. Reaction R07613. No gene is listed for this step.
Step 6: LL-2,6-Diaminoheptanedioate <=> meso-2,6-Diaminoheptanedioate (R02735, EC 5.1.1.7). Catalysed by diaminopimelate epimerase: dapF (J2N86_01620).
Step 7: meso-2,6-Diaminoheptanedioate <=> L-Lysine. meso-2,6-Diaminoheptanedioate <=> L-Lysine + CO2 (R00451, EC 4.1.1.20). Catalysed by bifunctional diaminopimelate decarboxylase / aspartate kinase: J2N86_06795.

## Glyoxylate cycle (module M00012, partly present)
Step 1: Acetyl-CoA + Oxaloacetate <=> Citrate. Citrate + CoA <=> Acetyl-CoA + H2O + Oxaloacetate (R00351, EC 2.3.3.1, 2.3.3.5). Catalysed by citrate synthase: gltA (J2N86_09240); 2-methylcitrate synthase: prpC (J2N86_09100).
Step 2: Citrate <=> cis-Aconitate. Citrate <=> cis-Aconitate + H2O (R01325, EC 4.2.1.3). Catalysed by aconitate hydratase A / 2-methylisocitrate dehydratase: acnA (J2N86_08970).
Step 3: cis-Aconitate <=> Isocitrate. Isocitrate <=> cis-Aconitate + H2O (R01900, EC 4.2.1.3). Catalysed by aconitate hydratase A / 2-methylisocitrate dehydratase: acnA.
Step 4: Isocitrate <=> Glyoxylate. Reaction R00479. No gene is listed for this step.
Step 5: Acetyl-CoA + Glyoxylate => (S)-Malate. Reaction R00472 or R00473 then R10612. No gene is listed for this step.
Step 6: (S)-Malate <=> Oxaloacetate. (S)-Malate + NAD+ <=> Oxaloacetate + NADH + H+ (R00342, EC 1.1.1.37). Catalysed by malate dehydrogenase: J2N86_04320.

## C5 isoprenoid biosynthesis, mevalonate pathway (module M00095, partly present)
Step 1: Acetyl-CoA <=> Acetoacetyl-CoA. 2 Acetyl-CoA <=> CoA + Acetoacetyl-CoA (R00238, EC 2.3.1.16, 2.3.1.9). Catalysed by acetyl-CoA C-acetyltransferase: J2N86_06710, J2N86_07685, J2N86_13410; acetyl-CoA acyltransferase: J2N86_07310.
Step 2: Acetoacetyl-CoA + Acetyl-CoA <=> (S)-3-Hydroxy-3-methylglutaryl-CoA. Reaction R01978. No gene is listed for this step.
Step 3: (S)-3-Hydroxy-3-methylglutaryl-CoA <=> (R)-Mevalonate. Reaction R02082. No gene is listed for this step.
Step 4: (R)-Mevalonate <=> (R)-5-Phosphomevalonate. ATP + (R)-Mevalonate <=> ADP + (R)-5-Phosphomevalonate (R02245, EC 2.7.1.36). Catalysed by mevalonate kinase: J2N86_06150.
Step 5: (R)-5-Phosphomevalonate <=> (R)-5-Diphosphomevalonate. Reaction R03245. No gene is listed for this step.
Step 6: (R)-5-Diphosphomevalonate <=> Isopentenyl diphosphate. ATP + (R)-5-Diphosphomevalonate <=> ADP + Orthophosphate + Isopentenyl diphosphate + CO2 (R01121, EC 4.1.1.33). Catalysed by diphosphomevalonate decarboxylase: J2N86_06145.
Step 7: Isopentenyl diphosphate <=> Dimethylallyl diphosphate (R01123, EC 5.3.3.2). Catalysed by isopentenyl-diphosphate Delta-isomerase: J2N86_12810.

## Ornithine-ammonia cycle (module M00978, partly present)
Step 1: Ammonia <=> L-Glutamine. ATP + L-Glutamate + Ammonia <=> ADP + Orthophosphate + L-Glutamine (R00253, EC 6.3.1.2). Catalysed by glutamine synthetase: glnA (J2N86_09485), J2N86_14155.
Step 2: L-Glutamine <=> Carbamoyl phosphate. 2 ATP + L-Glutamine + HCO3- + H2O <=> 2 ADP + Orthophosphate + L-Glutamate + Carbamoyl phosphate (R00575, EC 6.3.5.5). Catalysed by carbamoyl-phosphate synthase large subunit: carB (J2N86_03460); carbamoyl-phosphate synthase small subunit: carA (J2N86_11795).
Step 3: Carbamoyl phosphate <=> L-Citrulline. Reaction R01398. No gene is listed for this step.
Step 4: L-Citrulline <=> N-(L-Arginino)succinate. ATP + L-Citrulline + L-Aspartate <=> AMP + Diphosphate + N-(L-Arginino)succinate (R01954, EC 6.3.4.5). Catalysed by argininosuccinate synthase: J2N86_07530.
Step 5: N-(L-Arginino)succinate <=> L-Arginine. N-(L-Arginino)succinate <=> Fumarate + L-Arginine (R01086, EC 4.3.2.1). Catalysed by argininosuccinate lyase: argH (J2N86_07535).
Step 6: L-Arginine <=> CO2 + Ammonia. Reaction R13308. No gene is listed for this step.

## Pantothenate biosynthesis, valine/L-aspartate => pantothenate (module M00119, partly present)
Step 1: L-Valine <=> 3-Methyl-2-oxobutanoic acid. Reaction R01214. No gene is listed for this step.
Step 2: 3-Methyl-2-oxobutanoic acid <=> 2-Dehydropantoate. 5,10-Methylenetetrahydrofolate + 3-Methyl-2-oxobutanoic acid + H2O <=> Tetrahydrofolate + 2-Dehydropantoate (R01226, EC 2.1.2.11). Catalysed by 3-methyl-2-oxobutanoate hydroxymethyltransferase: panB (J2N86_03180).
Step 3: 2-Dehydropantoate <=> (R)-Pantoate. Reaction R02472. No gene is listed for this step.
Step 4: New starting compound: L-Aspartate <=> beta-Alanine. L-Aspartate <=> beta-Alanine + CO2 (R00489, EC 4.1.1.11). Catalysed by aspartate 1-decarboxylase: J2N86_00455.
Step 5: (R)-Pantoate + beta-Alanine <=> Pantothenate. ATP + (R)-Pantoate + beta-Alanine <=> AMP + Diphosphate + Pantothenate (R02473, EC 6.3.2.1). Catalysed by pantoate--beta-alanine ligase: panC (J2N86_03175).

## Further reactions
  3-Oxo-OPC8-CoA <=> OPC6-CoA. OPC6-CoA + Acetyl-CoA <=> CoA + 3-Oxo-OPC8-CoA (R07891, EC 2.3.1.16). Catalysed by acetyl-CoA acyltransferase: J2N86_07310.
  3-Oxo-OPC6-CoA <=> OPC4-CoA. OPC4-CoA + Acetyl-CoA <=> CoA + 3-Oxo-OPC6-CoA (R07895, EC 2.3.1.16). Catalysed by acetyl-CoA acyltransferase: J2N86_07310.
  3-Oxo-OPC4-CoA <=> (+)-7-Isojasmonic acid CoA. (+)-7-Isojasmonic acid CoA + Acetyl-CoA <=> CoA + 3-Oxo-OPC4-CoA (R07899, EC 2.3.1.16). Catalysed by acetyl-CoA acyltransferase: J2N86_07310.
  (S)-3-Hydroxy-3-methylglutaryl-CoA <=> (R)-Mevalonate. (R)-Mevalonate + CoA + 2 NAD+ <=> (S)-3-Hydroxy-3-methylglutaryl-CoA + 2 NADH + 2 H+ (R02081, EC 1.1.1.88). Catalysed by hydroxymethylglutaryl-CoA reductase: J2N86_06100.
  trans-Anhydromevalonate 5-phosphate <=> Isopentenyl phosphate. trans-Anhydromevalonate 5-phosphate <=> Isopentenyl phosphate + CO2 (R12895, EC 4.1.1.126). Catalysed by flavin prenyltransferase: J2N86_08805.
  1,4-Dihydroxy-2-naphthoyl-CoA <=> 1,4-Dihydroxy-2-naphthoate. 1,4-Dihydroxy-2-naphthoyl-CoA + H2O <=> 1,4-Dihydroxy-2-naphthoate + CoA (R07262, EC 3.1.2.28). Catalysed by 1,4-dihydroxy-2-naphthoyl-CoA hydrolase: J2N86_12040.
  2-Phosphoglycolate <=> Glycolate. 2-Phosphoglycolate + H2O <=> Glycolate + Orthophosphate (R01334, EC 3.1.3.18). Catalysed by phosphoglycolate phosphatase: J2N86_04545.
  Hydrogen peroxide <=> Oxygen. 2 Hydrogen peroxide <=> Oxygen + 2 H2O (R00009, EC 1.11.1.6). Catalysed by catalase: J2N86_05940.
  Glycine <=> L-Serine. 5,10-Methylenetetrahydrofolate + Glycine + H2O <=> Tetrahydrofolate + L-Serine (R00945, EC 2.1.2.1). Catalysed by glycine hydroxymethyltransferase: J2N86_05325.
  Glycine <=> Ammonia. Glycine + Tetrahydrofolate + NAD+ <=> 5,10-Methylenetetrahydrofolate + Ammonia + CO2 + NADH + H+ (R01221, EC 1.4.1.27). Catalysed by glycine cleavage system P protein (glycine dehydrogenase) subunit 1: gcvPA (J2N86_12895); glycine cleavage system P protein (glycine dehydrogenase) subunit 2: gcvPB (J2N86_12905); dihydrolipoyl dehydrogenase: lpdA (J2N86_08080); glycine cleavage system T protein (aminomethyltransferase): gcvT (J2N86_12885); glycine cleavage system H protein: gcvH (J2N86_12890).
  Demethylmenaquinol <=> Menaquinol. Demethylmenaquinol + S-Adenosyl-L-methionine <=> Menaquinol + S-Adenosyl-L-homocysteine (R09736, EC 2.1.1.163). Catalysed by demethylmenaquinone methyltransferase / 2-methoxy-6-polyprenyl-1,4-benzoquinol methylase: ubiE.
  3,4-Dihydroxy-L-phenylalanine <=> 4,5-seco-Dopa. 3,4-Dihydroxy-L-phenylalanine + Oxygen <=> 4,5-seco-Dopa (R08836, EC 1.13.11.-). Catalysed by 4,5-DOPA dioxygenase extradiol: ygiD (J2N86_14370).
  D-Fructose 6-phosphate <=> D-Mannose 6-phosphate. D-Mannose 6-phosphate <=> D-Fructose 6-phosphate (R00772, EC 5.3.1.8). Catalysed by mannose-1-phosphate guanylyltransferase / mannose-6-phosphate isomerase: J2N86_00580, J2N86_12750.
  D-Mannose 6-phosphate <=> D-Mannose 1-phosphate (R01818, EC 5.4.2.8). Catalysed by phosphomannomutase: J2N86_12745; phosphomannomutase / phosphoglucomutase: J2N86_00260, J2N86_03560, J2N86_12995.
  D-Mannose 1-phosphate <=> GDP-mannose. GTP + D-Mannose 1-phosphate <=> Diphosphate + GDP-mannose (R00885, EC 2.7.7.13). Catalysed by mannose-1-phosphate guanylyltransferase / mannose-6-phosphate isomerase: J2N86_00580, J2N86_12750.
  Uroporphyrinogen III <=> Precorrin 2. 2 S-Adenosyl-L-methionine + Uroporphyrinogen III <=> 2 S-Adenosyl-L-homocysteine + Precorrin 2 (R03194, EC 2.1.1.107). Catalysed by uroporphyrin-III C-methyltransferase: J2N86_02810.
  Anthraniloyl-CoA <=> 2-Methylquinolin-4-ol. Anthraniloyl-CoA + 2 Malonyl-CoA <=> 2-Methylquinolin-4-ol + 3 CO2 + 3 CoA (R12049, EC 2.3.1.-). Catalysed by acyl carrier protein: acpP (J2N86_09325).
  Indoleglycerol phosphate <=> Indole. Indoleglycerol phosphate <=> Indole + D-Glyceraldehyde 3-phosphate (R02340, EC 4.2.1.20). Catalysed by tryptophan synthase alpha chain: trpA; tryptophan synthase beta chain: trpB.
  L-Methionine <=> S-Adenosyl-L-methionine. Orthophosphate + Diphosphate + S-Adenosyl-L-methionine <=> ATP + L-Methionine + H2O (R00177, EC 2.5.1.6). Catalysed by S-adenosylmethionine synthetase: J2N86_11790.
  dTDP-4-dehydro-beta-L-rhamnose <=> dTDP-L-rhamnose. dTDP-L-rhamnose + NADP+ <=> dTDP-4-dehydro-beta-L-rhamnose + NADPH + H+ (R02777, EC 1.1.1.133). Catalysed by dTDP-4-dehydrorhamnose reductase: J2N86_12705.
  Phenylpyruvate <=> L-Phenylalanine. L-Phenylalanine + 2-Oxoglutarate <=> Phenylpyruvate + L-Glutamate (R00694, EC 2.6.1.1, 2.6.1.9). Catalysed by aspartate aminotransferase: J2N86_13155; histidinol-phosphate aminotransferase: hisC, J2N86_10660.
